One subsystem of 462367.0 (lanl/friendlyNets), a genome-scale metabolic model of Flavisolibacter ginsengisoli: 3 reactions and 1 gene.
The model file names no subsystems; reactions are grouped by the subsystem or pathway that their identifiers have in BiGG, VMH, KEGG or MetaCyc, so a group may be only a fragment of its pathway.

1. N6-(L-1,3-Dicarboxypropyl)-L-lysine:NADP+ oxidoreductase (L-lysine-forming), EC 1.5.1.8
   Saccharopine + H2O + NADP <=> L-Lysine + NADPH + 2-Oxoglutarate + H+  (cytosol)
   Genes: SHF12954.1

2. N6-(L-1,3-Dicarboxypropyl)-L-lysine:NAD+ oxidoreductase, EC 1.5.1.9
   H2O + NAD + Saccharopine <=> NADH + L-Glutamate + H+ + 2-Aminoadipate 6-semialdehyde  (cytosol)
   Genes: SHF12954.1

3. 6-Amino-2-oxohexanoate cyclation
   2-Oxo-6-aminocaproate => delta1-Piperideine-2-carboxylate + H2O + H+  (cytosol)

Subsystem: Lysine degradation